glucosinolate biosynthesis from homomethionine in an organism or community that the file does not name
Subsystem of filtered-Reactions.tbl (DriesClose/Validation-PaRMMoSaHN), a genome-scale metabolic model of an organism or community that the file does not name. It holds 7 reactions and 3 genes.

- H2O + L-Cysteine → H+ + Pyruvate + NH3 + H2S in the cytosol. L-Cysteine hydrogen-sulfide-lyase (deaminating; pyruvate-forming) (EC 4.4.1.1, 4.2.1.15), encoded by MAHDIM_00730 or MAHDIM_04655 or MAHDIM_11165.
- H2O + L-Cystine ⇌ Pyruvate + NH3 + Thiocysteine in the cytosol. L-Cystine L-Cysteine-lyase (deaminating) (EC 4.4.1.1, 4.2.1.15), encoded by MAHDIM_00730 or MAHDIM_04655 or MAHDIM_11165.
- H2O + Cystathionine → Pyruvate + NH3 + Homocysteine in the cytosol. Cystathionine L-homocysteine-lyase (deaminating) (EC 4.4.1.13, 4.4.1.6, 4.4.1.8), encoded by MAHDIM_00730 or MAHDIM_04655.
- H2O + Selenocystathionine → Pyruvate + NH3 + Selenohomocysteine in the cytosol. Selenocystathionine L-homocysteine-lyase (deaminating) (EC 4.4.1.13, 4.4.1.6, 4.4.1.8), encoded by MAHDIM_00730 or MAHDIM_04655.
- H2O + H+ + S-Alkyl-L-cysteine → Pyruvate + NH3 + Alkyl thiol in the cytosol. S-Alkyl-L-cysteine alkylthiol-lyase (deaminating) (EC 4.4.1.13, 4.4.1.6, 4.4.1.8), encoded by MAHDIM_00730 or MAHDIM_04655.
- H2O + H+ + S-Aryl-L-cysteine → Pyruvate + NH3 + RSH in the cytosol. RS-CH2-CH(NH3+)COO- thiol-lyase (deaminating) (EC 4.4.1.13, 4.4.1.6, 4.4.1.8), encoded by MAHDIM_00730 or MAHDIM_04655.
- H2O + (2R)-2-azaniumyl-4-{[(2R)-2-azaniumyl-2-carboxylatoethyl]sulfanyl}butanoate → Pyruvate + NH3 + Homocysteine in the cytosol. L-cystathionine L-homocysteine-lyase (deaminating; pyruvate-forming) (EC 4.4.1.13, 4.4.1.6, 4.4.1.8), encoded by MAHDIM_00730 or MAHDIM_04655.